# De Novo Triacylglycerol Biosynthesis TG(20:4(8Z,11Z,14Z,17Z)/22:2(13Z,16Z)/22:2(13Z,16Z)) (SMP0068156, PW069166)

Organism: Mus musculus
Category: Metabolite Pathway / Metabolic

## Summary
A triglyceride (TG, triacylglycerol, TAG, or triacylglyceride) is an ester derived from glycerol and three fatty acids. Triglycerides are the main constituents of body fat in humans and other animals, as well as vegetable fat. They are also present in the blood to enable the bidirectional transference of adipose fat and blood glucose from the liver, and are a major component of human skin oils (Wikipedia). De novo biosynthesis of triglycerides is also known as the phosphatidic acid pathway, and it is mainly associated with the liver and adipose tissue. All membrane-localized enzymes are coloured dark green in the image. First, dihydroxyacetone phosphate (or glycerone phosphate) from glycolysis is used by the cytosolic enzyme glycerol-3-phosphate dehydrogenase [NAD(+)] to synthesize sn-glycerol 3-phosphate. Second, the mitochondrial outer membrane enzyme glycerol-3-phosphate acyltransferase esterifies an acyl-group to the sn-1 position of sn-glycerol 3-phosphate to form 1-acyl-sn-glycerol 3-phosphate (lysophosphatidic acid or LPA). The next three steps are localized to the endoplasmic reticulum membrane. The enzyme 1-acyl-sn-glycerol-3-phosphate acyltransferase converts LPA into phosphatidic acid (1,2-diacyl-sn-glycerol 3-phosphate) by esterifying an acyl-group to the sn-2 position of the glycerol backbone. Next, magnesium-dependent phosphatidate phosphatase catalyzes the conversion of phosphatidic acid into diacylglycerol. Last, the enzyme diacylglycerol O-acyltransferase synthesizes triacylglycerol from diacylglycerol and a fatty acyl-CoA.

## Steps
1. NADH + Dihydroxyacetone phosphate + Hydrogen Ion => NAD + Glycerol 3-phosphate; catalyst: Glycerol-3-phosphate dehydrogenase [NAD(+)], cytoplasmic (Gpd1)
2. Eicosatetraenoyl-CoA + Glycerol 3-phosphate => Coenzyme A + LPA(20:4(8Z,11Z,14Z,17Z)/0:0); catalyst: Glycerol-3-phosphate acyltransferase 1, mitochondrial (Gpam)
3. Transport: LPA(20:4(8Z,11Z,14Z,17Z)/0:0) [Mitochondrial Outer Membrane] => LPA(20:4(8Z,11Z,14Z,17Z)/0:0) [Endoplasmic Reticulum Membrane]
4. LPA(20:4(8Z,11Z,14Z,17Z)/0:0) + Docosadienoyl-CoA => Coenzyme A + PA(20:4(8Z,11Z,14Z,17Z)/22:2(13Z,16Z)); catalyst: 1-acyl-sn-glycerol-3-phosphate acyltransferase beta (Agpat2)
5. Water + PA(20:4(8Z,11Z,14Z,17Z)/22:2(13Z,16Z)) => Phosphate + DG(20:4(8Z,11Z,14Z,17Z)/22:2(13Z,16Z)/0:0); catalyst: Phosphatidate phosphatase LPIN1 (Lpin1)
6. Docosadienoyl-CoA + DG(20:4(8Z,11Z,14Z,17Z)/22:2(13Z,16Z)/0:0) => Coenzyme A + TG(20:4(8Z,11Z,14Z,17Z)/22:2(13Z,16Z)/22:2(13Z,16Z)); catalyst: Diacylglycerol O-acyltransferase 1 (Dgat1)

## Linked pathways
Glycolysis via Dihydroxyacetone phosphate

## Proteins
Diacylglycerol O-acyltransferase 1 (Dgat1, Q9Z2A7); Glycerol-3-phosphate acyltransferase 1, mitochondrial (Gpam, Q61586); Phosphatidate phosphatase LPIN1 (Lpin1, Q91ZP3); 1-acyl-sn-glycerol-3-phosphate acyltransferase beta (Agpat2, Q8K3K7); Glycerol-3-phosphate dehydrogenase [NAD(+)], cytoplasmic (Gpd1, P13707)

## Metabolites
Coenzyme A; DG(20:4(8Z,11Z,14Z,17Z)/22:2(13Z,16Z)/0:0); Dihydroxyacetone phosphate; Docosadienoyl-CoA; Eicosatetraenoyl-CoA; Glycerol 3-phosphate; Hydrogen Ion; LPA(20:4(8Z,11Z,14Z,17Z)/0:0); NAD; NADH; PA(20:4(8Z,11Z,14Z,17Z)/22:2(13Z,16Z)); Phosphate; TG(20:4(8Z,11Z,14Z,17Z)/22:2(13Z,16Z)/22:2(13Z,16Z)); Water

## References
PMID 8944226, PMID 3027100, PMID 3755721, PMID 3015943, PMID 11792863, PMID 11138012, PMID 16141072